A KEGG organism pathway
Organism: Bifidobacterium longum subsp. longum JDM301 (Prokaryotes > Bacteria > Actinomycetota > Bifidobacterium)
Projected from a reference pathway through KEGG orthologs, so not all of it need apply to this organism.

Genes:
- BLJ_1424: DNA ligase, NAD-dependent [K01972; EC 6.5.1.2]
- BLJ_0724: DNA polymerase I [K02335; EC 2.7.7.7]
- BLJ_0487: UvrD/REP helicase [K03657; EC 5.6.2.4]
- BLJ_0856: UvrD/REP helicase [K03657; EC 5.6.2.4]
- BLJ_1378: UvrD/REP helicase [K03657; EC 5.6.2.4]
- BLJ_0616: excinuclease ATPase subunit [K03701]
- uvrA (BLJ_1073): excinuclease ABC, A subunit [K03701]
- BLJ_0718: excinuclease ABC, B subunit [K03702]
- uvrC (BLJ_1072): excinuclease ABC, C subunit [K03703]
- BLJ_0682: transcription-repair coupling factor [K03723; EC 5.6.2.4]

The pathway described above: Nucleotide excision repair - Bifidobacterium longum subsp. longum JDM301
KEGG pathway bll03420
Class: Genetic Information Processing > Replication and repair

Nucleotide excision repair (NER) is a mechanism to recognize and repair bulky DNA damage caused by compounds, environmental carcinogens, and exposure to UV-light. In humans hereditary defects in the NER pathway are linked to at least three diseases: xeroderma pigmentosum (XP), Cockayne syndrome (CS), and trichothiodystrophy (TTD). The repair of damaged DNA involves at least 30 polypeptides within two different sub-pathways of NER known as transcription-coupled repair (TCR-NER) and global genome repair (GGR-NER). TCR refers to the expedited repair of lesions located in the actively transcribed strand of genes by RNA polymerase II (RNAP II). In GGR-NER the first step of damage recognition involves XPC-hHR23B complex together with XPE complex (in prokaryotes, uvrAB complex). The following steps of GGR-NER and TCR-NER are similar.
